Cardiolipin Biosynthesis CL(10:0/11:0/13:0/i-17:0) (SMP0175958, PW177650)

Organism: Homo sapiens
Category: Metabolic

Reactions among these elements
1. Dihydroxyacetone phosphate + NADH => Glycerol 3-phosphate + NAD; catalysed by Glycerol-3-phosphate dehydrogenase [NAD(+)], cytoplasmic (GPD1)
2. Decanoyl-CoA + Glycerol 3-phosphate => Coenzyme A + LysoPA(10:0/0:0); catalysed by Glycerol-3-phosphate acyltransferase (GPAM), glycerol-3-phosphate acyltransferase

Proteins
Glycerol-3-phosphate dehydrogenase [NAD(+)], cytoplasmic (GPD1, P21695); 1-Acyl-sn-glycerol-3-phosphate acyltransferase epsilon (AGPAT5, Q9NUQ2); Phosphatidate cytidylyltransferase 2 (CDS2, O95674); CDP-diacylglycerol--glycerol-3-phosphate 3-phosphatidyltransferase, mitochondrial (PGS1, Q32NB8); Phosphatidylglycerophosphatase and protein-tyrosine phosphatase 1 (PTPMT1, Q8WUK0); Cardiolipin synthase (CRLS1, Q9UJA2); Glycerol-3-phosphate acyltransferase

Genes in the diagram
GPAM

Metabolites
Coenzyme A; Cytidine monophosphate; Cytidine triphosphate; Decanoyl-CoA; Dihydroxyacetone phosphate; Glycerol 3-phosphate; Hydrogen Ion; LysoPA(10:0/0:0); NAD; NADH; PG(16:0/16:0); Phosphate; Pyrophosphate; Undecanoyl-CoA; Water

Description
Cardiolipin (CL) is an important component of the inner mitochondrial membrane where it constitutes about 20% of the total lipid composition. It is essential for the optimal function of numerous enzymes that are involved in mitochondrial energy metabolism (Wikipedia). Cardiolipin biosynthesis occurs mainly in the mitochondria, but there also exists an alternative synthesis route for CDP-diacylglycerol that takes place in the endoplasmic reticulum. This second route may supplement this pathway. All membrane-localized enzymes are coloured dark green in the image. First, dihydroxyacetone phosphate (or glycerone phosphate) from glycolysis is used by the cytosolic enzyme glycerol-3-phosphate dehydrogenase [NAD(+)] to synthesize sn-glycerol 3-phosphate. Second, the mitochondrial outer membrane enzyme glycerol-3-phosphate acyltransferase esterifies an acyl-group to the sn-1 position of sn-glycerol 3-phosphate to form 1-acyl-sn-glycerol 3-phosphate (lysophosphatidic acid or LPA). Third, the enzyme 1-acyl-sn-glycerol-3-phosphate acyltransferase converts LPA into phosphatidic acid (PA or 1,2-diacyl-sn-glycerol 3-phosphate) by esterifying an acyl-group to the sn-2 position of the glycerol backbone. PA is then transferred to the inner mitochondrial membrane to continue cardiolipin synthesis. Fourth, magnesium-dependent phosphatidate cytidylyltransferase catalyzes the conversion of PA into CDP-diacylglycerol. Fifth, CDP-diacylglycerol--glycerol-3-phosphate 3-phosphatidyltransferase synthesizes phosphatidylglycerophosphate (PGP). Sixth, phosphatidylglycerophosphatase and protein-tyrosine phosphatase dephosphorylates PGP to form phosphatidylglycerol (PG). Last, cardiolipin synthase catalyzes the synthesis of cardiolipin by transferring a phosphatidyl group from a second CDP-diacylglycerol to PG. It requires a divalent metal cation cofactor.

References
PMID 16678169, PMID 21173190, PMID 22409430, PMID 16460752, PMID 24549054, PMID 7772607, PMID 14702039, PMID 17974005